Model Exported from COBRA Toolbox (emilpaulitz/PCM): Oxidative phosphate pentose cycle
Organism: an organism or community that the file does not name
8 reactions and 16 genes.

1. alpha-D-Glucose 6-phosphate ketol-isomerase (R02739), EC 5.3.1.9, 5.1.3.15
   alpha-D-Glucose 6-phosphate <=> 2 H+, proton + beta-D-glucose 6-phosphate  (chloroplast)
   Genes: LOC4345842 or LOC4347311 or lcl_NC_029264.1_prot_XP_015611795.1_1349

2. D-xylulose-5-phosphate:thiamin diphosphate glycolaldehydetransferase; (R06861), EC 2.2.1.1
   ThPP, Thiamine pyrophosphate + 2 H+, proton + Xylulose 5-phosphate <=> Glyceraldehyde 3-phosphate + alpha,beta-Dihydroxyethyl-TPP  (chloroplast)
   Genes: LOC4335330 or LOC4340025 or lcl_NC_029261.1_prot_XP_015643207.1_304

3. sedoheptulose-7-phosphate:D-glyceraldehyde-3-phosphate glyceronetransferase (R08575), EC 2.2.1.2
   2 H+, proton + Glyceraldehyde 3-phosphate + Sedoheptulose 7-phosphate <=> D-Fructose 6-phosphate + Erythrose 4-phosphate  (chloroplast)
   Genes: LOC4327239 or lcl_NC_029256.1_prot_XP_015617463.1_5381

4. alpha-D-Glucose 6-phosphate ketol-isomerase (R02740), EC 5.3.1.9
   alpha-D-Glucose 6-phosphate <=> D-Fructose 6-phosphate  (chloroplast)
   Genes: LOC4345842 or LOC4347311 or lcl_NC_029264.1_prot_XP_015611795.1_1349

5. D-sedoheptulose-7-phosphate:thiamin diphosphate glycolaldehydetransferase (R06863), EC 2.2.1.1
   ThPP, Thiamine pyrophosphate + 2 H+, proton + Sedoheptulose 7-phosphate <=> D-Ribose 5-phosphate + alpha,beta-Dihydroxyethyl-TPP  (chloroplast)
   Genes: LOC4335330 or LOC4340025 or lcl_NC_029261.1_prot_XP_015643207.1_304

6. D-ribose-5-phosphate aldose-ketose-isomerase (R01056), EC 5.3.1.6
   D-Ribose 5-phosphate <=> Ribulose 5-phosphate  (chloroplast)
   Genes: LOC4342543

7. D-Ribulose-5-phosphate 3-epimerase (R01529), EC 5.1.3.1
   Ribulose 5-phosphate <=> Xylulose 5-phosphate  (chloroplast)
   Genes: LOC4331761 or lcl_NC_029258.1_prot_XP_015630737.1_772

8. beta-D-glucose-6-phosphate:NADP+ 1-oxoreductase (R02736), EC 1.1.1.49
   NADP+ + beta-D-glucose 6-phosphate => NADPH + H+, proton + Glucono-delta-lactone-6-phosphate  (chloroplast)
   Genes: LOC4332659 or LOC4342988 or lcl_NC_029258.1_prot_XP_015628664.1_2750 or lcl_NC_029258.1_prot_XP_015628665.1_2751 or lcl_NC_029262.1_prot_XP_015647088.1_1244